SRR9222242.asm1 (Gibbons-Lab/2021_microbiome_course_data): Glycerolipid metabolism
Organism: an organism or community that the file does not name
3 reactions and 4 genes.
The model file names no subsystems; reactions are grouped by the subsystem or pathway that their identifiers have in BiGG, VMH, KEGG or MetaCyc, so a group may be only a fragment of its pathway.

1. Alcohol dehydrogenase  glycerol  NADP (ALCD19y), EC 1.1.1.2, 1.1.1.21, 1.1.1.372, 1.1.1.72
   D-Glyceraldehyde + H+ + NADPH ⇌ Glycerol + NADP+  (cytosol)
   Genes: k141_36_3 or k141_74_21

2. Dihydroxyacetone kinase (DHAK), EC 2.7.1.29
   ATP + Dihydroxyacetone → ADP + Dihydroxyacetone phosphate + H+  (cytosol)
   Genes: k141_74_42

3. D-Glyceraldehyde dehydrogenase (GLYALDDr), EC 1.2.1.3
   D-Glyceraldehyde + H2O + NAD+ → (R)-Glycerate + 2 H+ + NADH  (cytosol)
   Genes: k141_113_24